# Biosynthesis of secondary metabolites - Gordonia mangrovi (part 2 of 3)
KEGG pathway gmg01110
Organism: Gordonia mangrovi (Prokaryotes > Bacteria > Actinomycetota > Gordonia)
Genes are placed on KEGG's reference pathway by orthology. The organism may not use every step.

Phenylalanine biosynthesis, chorismate => phenylpyruvate => phenylalanine (module M00024, partly present):
2. Prephenate <=> Phenylpyruvate. Prephenate <=> Phenylpyruvate + H2O + CO2 (R01373, EC 4.2.1.51). Catalysed by prephenate dehydratase: pheA (NWF22_10765).
3. Phenylpyruvate <=> L-Phenylalanine. L-Phenylalanine + 2-Oxoglutarate <=> Phenylpyruvate + L-Glutamate (R00694, EC 2.6.1.9). Catalysed by histidinol-phosphate aminotransferase: cobC, hisC, NWF22_17370, NWF22_24300.

Zeaxanthin biosynthesis, lycopene => beta-carotene => zeaxanthin (module M01045, partly present):
1. Lycopene <=> gamma-Carotene (R05341, EC 5.5.1.19). Catalysed by lycopene beta-cyclase: NWF22_22070.
2. gamma-Carotene <=> beta-Carotene (R03824, EC 5.5.1.19). Catalysed by lycopene beta-cyclase: NWF22_22070.
3. beta-Carotene <=> beta-Cryptoxanthin. Reaction R07558. No gene is listed for this step.
4. beta-Cryptoxanthin <=> Zeaxanthin. Reaction R07559. No gene is listed for this step.

Further reactions:
Obtusifoliol <=> 4alpha-Methyl-5alpha-ergosta-8,14,24(28)-trien-3beta-ol. Obtusifoliol + 3 [Reduced NADPH---hemoprotein reductase] + 3 Oxygen <=> 4alpha-Methyl-5alpha-ergosta-8,14,24(28)-trien-3beta-ol + Formate + 3 [Oxidized NADPH---hemoprotein reductase] + 4 H2O (R05731, EC 1.14.14.154). Catalysed by sterol 14alpha-demethylase: NWF22_03795.
Lanosterol <=> 4,4-Dimethyl-5alpha-cholesta-8,14,24-trien-3beta-ol. Lanosterol + 3 [Reduced NADPH---hemoprotein reductase] + 3 Oxygen <=> 4,4-Dimethyl-5alpha-cholesta-8,14,24-trien-3beta-ol + Formate + 3 [Oxidized NADPH---hemoprotein reductase] + 4 H2O (R05640, EC 1.14.14.154). Catalysed by sterol 14alpha-demethylase: NWF22_03795.
OPC8-CoA <=> trans-2-Enoyl-OPC8-CoA. OPC8-CoA + FAD <=> trans-2-Enoyl-OPC8-CoA + FADH2 (R07888, EC 1.3.3.6). Catalysed by acyl-CoA oxidase: NWF22_05685.
3-Oxo-OPC8-CoA <=> OPC6-CoA. OPC6-CoA + Acetyl-CoA <=> CoA + 3-Oxo-OPC8-CoA (R07891, EC 2.3.1.16). Catalysed by acetyl-CoA acyltransferase: NWF22_06370, NWF22_06460, NWF22_08880, NWF22_12180, NWF22_14680, NWF22_15405, NWF22_15425, NWF22_16110, NWF22_16455.
OPC6-CoA <=> trans-2-Enoyl-OPC6-CoA. OPC6-CoA + FAD <=> trans-2-Enoyl-OPC6-CoA + FADH2 (R07892, EC 1.3.3.6). Catalysed by acyl-CoA oxidase: NWF22_05685.
3-Oxo-OPC6-CoA <=> OPC4-CoA. OPC4-CoA + Acetyl-CoA <=> CoA + 3-Oxo-OPC6-CoA (R07895, EC 2.3.1.16). Catalysed by acetyl-CoA acyltransferase: NWF22_06370, NWF22_06460, NWF22_08880, NWF22_12180, NWF22_14680, NWF22_15405, NWF22_15425, NWF22_16110, NWF22_16455.
OPC4-CoA <=> trans-2-Enoyl-OPC4-CoA. OPC4-CoA + FAD <=> trans-2-Enoyl-OPC4-CoA + FADH2 (R07896, EC 1.3.3.6). Catalysed by acyl-CoA oxidase: NWF22_05685.
3-Oxo-OPC4-CoA <=> (+)-7-Isojasmonic acid CoA. (+)-7-Isojasmonic acid CoA + Acetyl-CoA <=> CoA + 3-Oxo-OPC4-CoA (R07899, EC 2.3.1.16). Catalysed by acetyl-CoA acyltransferase: NWF22_06370, NWF22_06460, NWF22_08880, NWF22_12180, NWF22_14680, NWF22_15405, NWF22_15425, NWF22_16110, NWF22_16455.
Acetyl-CoA <=> Acetoacetyl-CoA. 2 Acetyl-CoA <=> CoA + Acetoacetyl-CoA (R00238, EC 2.3.1.16, 2.3.1.9). Catalysed by acetyl-CoA C-acetyltransferase: NWF22_01705, NWF22_06355, NWF22_12735, NWF22_13110, NWF22_14700, NWF22_16125, NWF22_16515, NWF22_17185, NWF22_18450, NWF22_19805; acetyl-CoA acyltransferase: NWF22_06370, NWF22_06460, NWF22_08880, NWF22_12180, NWF22_14680, NWF22_15405, NWF22_15425, NWF22_16110, NWF22_16455.
2-Phosphoglycolate <=> Glycolate. 2-Phosphoglycolate + H2O <=> Glycolate + Orthophosphate (R01334, EC 3.1.3.18). Catalysed by phosphoglycolate phosphatase: NWF22_00525.
Glycolate + Oxygen <=> Glyoxylate + Hydrogen peroxide (R00475, EC 1.1.3.15). Catalysed by glycolate dehydrogenase FAD-linked subunit: NWF22_07300.
Hydrogen peroxide <=> Oxygen. 2 Hydrogen peroxide <=> Oxygen + 2 H2O (R00009, EC 1.11.1.6). Catalysed by catalase: NWF22_22570.
Glyoxylate + L-Glutamate <=> 2-Oxoglutarate + Glycine. Glycine + 2-Oxoglutarate <=> Glyoxylate + L-Glutamate (R00372, EC 2.6.1.-). Catalysed by 2-aminoadipate transaminase: NWF22_06870.
Glycine <=> L-Serine. 5,10-Methylenetetrahydrofolate + Glycine + H2O <=> Tetrahydrofolate + L-Serine (R00945, EC 2.1.2.1). Catalysed by glycine hydroxymethyltransferase: NWF22_18645, NWF22_19620.
Glycine <=> Ammonia. Glycine + Tetrahydrofolate + NAD+ <=> 5,10-Methylenetetrahydrofolate + Ammonia + CO2 + NADH + H+ (R01221, EC 1.4.1.27). Catalysed by glycine cleavage system P protein (glycine dehydrogenase): gcvP (NWF22_23410); dihydrolipoyl dehydrogenase: lpdA (NWF22_13900); glycine cleavage system T protein (aminomethyltransferase): gcvT (NWF22_00400); glycine cleavage system H protein: gcvH (NWF22_23440).
2-Methoxy-6-all-trans-polyprenyl-1,4-benzoquinol <=> 5-Methoxy-2-methyl-3-(all-trans-polyprenyl)benzene-1,4-diol. S-Adenosyl-L-methionine + 2-Methoxy-6-all-trans-polyprenyl-1,4-benzoquinol <=> S-Adenosyl-L-homocysteine + 5-Methoxy-2-methyl-3-(all-trans-polyprenyl)benzene-1,4-diol (R09737, EC 2.1.1.201). Catalysed by demethylmenaquinone methyltransferase / 2-methoxy-6-polyprenyl-1,4-benzoquinol methylase: NWF22_04325.
3,4-Dihydroxy-L-phenylalanine <=> 4,5-seco-Dopa. 3,4-Dihydroxy-L-phenylalanine + Oxygen <=> 4,5-seco-Dopa (R08836, EC 1.13.11.-). Catalysed by 4,5-DOPA dioxygenase extradiol: ygiD (NWF22_06960).
D-Fructose 6-phosphate <=> D-Mannose 6-phosphate. D-Mannose 6-phosphate <=> D-Fructose 6-phosphate (R00772, EC 5.3.1.8). Catalysed by mannose-6-phosphate isomerase: manA (NWF22_01475).
D-Mannose 6-phosphate <=> D-Mannose 1-phosphate (R01818, EC 5.4.2.8). Catalysed by phosphomannomutase: NWF22_19100.
D-Mannose 1-phosphate <=> GDP-mannose. GTP + D-Mannose 1-phosphate <=> Diphosphate + GDP-mannose (R00885, EC 2.7.7.13). Catalysed by mannose-1-phosphate guanylyltransferase: NWF22_19400.
Anthraniloyl-CoA <=> 2-Methylquinolin-4-ol. Anthraniloyl-CoA + 2 Malonyl-CoA <=> 2-Methylquinolin-4-ol + 3 CO2 + 3 CoA (R12049, EC 2.3.1.-). Catalysed by acyl carrier protein: acpM (NWF22_00630).
Indoleglycerol phosphate <=> Indole. Indoleglycerol phosphate <=> Indole + D-Glyceraldehyde 3-phosphate (R02340, EC 4.2.1.20). Catalysed by tryptophan synthase alpha chain: trpA; tryptophan synthase beta chain: trpB; tryptophan synthase beta chain: NWF22_08655.
L-Methionine <=> S-Adenosyl-L-methionine. Orthophosphate + Diphosphate + S-Adenosyl-L-methionine <=> ATP + L-Methionine + H2O (R00177, EC 2.5.1.6). Catalysed by S-adenosylmethionine synthetase: metK (NWF22_21865).
L-4-Hydroxyphenylglycine + L-Arginine + L-Serine <=> Nocardicin G. 5 ATP + 3 L-4-Hydroxyphenylglycine + L-Arginine + L-Serine + H2O <=> 5 AMP + 5 Diphosphate + Nocardicin G + L-4-Hydroxyphenylglycyl-L-arginine (R10880). Catalysed by MbtH protein: NWF22_03335, NWF22_03370.
delta-Carotene <=> alpha-Carotene (R06962, EC 5.5.1.19). Catalysed by lycopene beta-cyclase: NWF22_22070.
Fe-coproporphyrin III <=> Heme. Fe-coproporphyrin III + 2 Hydrogen peroxide <=> Heme + 2 CO2 + 4 H2O (R11522, EC 1.3.98.5). Catalysed by hydrogen peroxide-dependent heme synthase: NWF22_21390.
L-Arogenate <=> L-Phenylalanine. L-Arogenate <=> L-Phenylalanine + H2O + CO2 (R00691, EC 4.2.1.51). Catalysed by prephenate dehydratase: pheA.
2-Amino-4,5-dihydroxy-6-oxo-7-(phosphooxy)heptanoate <=> 3-Amino-4-hydroxybenzoate. 2-Amino-4,5-dihydroxy-6-oxo-7-(phosphooxy)heptanoate <=> 3-Amino-4-hydroxybenzoate + Orthophosphate + 2 H2O (R10469, EC 4.1.99.20). Catalysed by 3-amino-4-hydroxybenzoic acid synthase: NWF22_16000.
O-Acetyl-L-serine + Hydrogen sulfide <=> L-Cysteine. O-Acetyl-L-serine + Hydrogen sulfide <=> L-Cysteine + Acetate (R00897, EC 2.5.1.47). Catalysed by cysteine synthase: NWF22_05575.
L-Histidine => Hercynine. L-Histidine + 3 S-Adenosyl-L-methionine + H+ <=> Hercynine + 3 S-Adenosyl-L-homocysteine (R01169, EC 2.1.1.44). Catalysed by L-histidine Nalpha-methyltransferase: egtD (NWF22_13205).
trans,trans-Farnesyl diphosphate <=> di-trans,poly-cis-Undecaprenyl diphosphate. trans,trans-Farnesyl diphosphate + 8 Isopentenyl diphosphate <=> di-trans,poly-cis-Undecaprenyl diphosphate + 8 Diphosphate (R06447, EC 2.5.1.31). Catalysed by undecaprenyl diphosphate synthase: NWF22_00765.
Lanosterol <=> 4,4-Dimethyl-5alpha-cholesta-8,14,24-trien-3beta-ol. Lanosterol + 6 Reduced ferredoxin + 6 H+ + 3 Oxygen <=> 4,4-Dimethyl-5alpha-cholesta-8,14,24-trien-3beta-ol + Formate + 6 Oxidized ferredoxin + 4 H2O (R12323, EC 1.14.15.36). Catalysed by sterol 14alpha-demethylase: NWF22_03795.
Acyl-carrier protein + Malonyl-CoA <=> Malonyl-[acyl-carrier protein]. Malonyl-CoA + Acyl-carrier protein <=> CoA + Malonyl-[acyl-carrier protein] (R01626, EC 2.3.1.39). Catalysed by [acyl-carrier-protein] S-malonyltransferase: NWF22_00625.
Links Long-chain acyl-[acyl-carrier protein] + Malonyl-[acyl-carrier protein] and Acyl-carrier protein + Long-chain 3-oxoacyl-[acyl-carrier protein]. Long-chain acyl-[acyl-carrier protein] + Malonyl-[acyl-carrier protein] <=> Long-chain 3-oxoacyl-[acyl-carrier protein] + CO2 + Acyl-carrier protein (R13258, EC 2.3.1.293). Catalysed by meromycolic acid 3-oxoacyl-[acyl-carrier protein] synthase I: NWF22_00635.
Links Very-long-chain acyl-[acyl-carrier protein] + Malonyl-[acyl-carrier protein] and Acyl-carrier protein + Very-long-chain 3-oxoacyl-[acyl-carrier protein]. Very-long-chain acyl-[acyl-carrier protein] + Malonyl-[acyl-carrier protein] <=> Very-long-chain 3-oxoacyl-[acyl-carrier protein] + CO2 + Acyl-carrier protein (R13262, EC 2.3.1.293). Catalysed by meromycolic acid 3-oxoacyl-[acyl-carrier protein] synthase I: NWF22_00635.
Ultra-long-chain mono-unsaturated acyl-[acyl-carrier protein] + Malonyl-[acyl-carrier protein] <=> Ultra-long-chain mono-unsaturated 3-oxo-fatty acyl-[acyl-carrier protein]. Ultra-long-chain mono-unsaturated acyl-[acyl-carrier protein] + Malonyl-[acyl-carrier protein] <=> Ultra-long-chain mono-unsaturated 3-oxo-fatty acyl-[acyl-carrier protein] + CO2 + Acyl-carrier protein (R13266, EC 2.3.1.293). Catalysed by meromycolic acid 3-oxoacyl-[acyl-carrier protein] synthase I: NWF22_00635.
Ultra-long-chain mono-unsaturated 3-oxo-fatty acyl-[acyl-carrier protein] <=> Ultra-long-chain mono-unsaturated (3R)-3-hydroxyacyl-[acyl-carrier protein]. Ultra-long-chain mono-unsaturated (3R)-3-hydroxyacyl-[acyl-carrier protein] + NADP+ <=> Ultra-long-chain mono-unsaturated 3-oxo-fatty acyl-[acyl-carrier protein] + NADPH + H+ (R13267, EC 1.1.1.-). Catalysed by meromycolic acid 3-oxoacyl-[acyl-carrier protein] reductase: fabG1 (NWF22_22130).
Ultra-long-chain mono-unsaturated (3R)-3-hydroxyacyl-[acyl-carrier protein] <=> Ultra-long-chain mono-unsaturated trans-2-enoyl-[acyl-carrier protein]. Ultra-long-chain mono-unsaturated (3R)-3-hydroxyacyl-[acyl-carrier protein] <=> Ultra-long-chain mono-unsaturated trans-2-enoyl-[acyl-carrier protein] + H2O (R13268, EC 4.2.1.-). Catalysed by meromycolic acid (3R)-3-hydroxyacyl-[acyl-carrier protein] dehydratase HadAB: NWF22_04255.
Ultra-long-chain mono-unsaturated trans-2-enoyl-[acyl-carrier protein] <=> Ultra-long-chain mono-unsaturated acyl-[acyl-carrier protein]. Ultra-long-chain mono-unsaturated acyl-[acyl-carrier protein] + NAD+ <=> Ultra-long-chain mono-unsaturated trans-2-enoyl-[acyl-carrier protein] + NADH + H+ (R13269, EC 1.3.1.118). Catalysed by meromycolic acid enoyl-[acyl-carrier protein] reductase: inhA (NWF22_22135).
Ultra-long-chain di-unsaturated 3-oxo-fatty acyl-[acyl-carrier protein] <=> Ultra-long-chain di-unsaturated (3R)-3-hydroxyacyl-[acyl-carrier protein]. Ultra-long-chain di-unsaturated (3R)-3-hydroxyacyl-[acyl-carrier protein] + NADP+ <=> Ultra-long-chain di-unsaturated 3-oxo-fatty acyl-[acyl-carrier protein] + NADPH + H+ (R13271, EC 1.1.1.-). Catalysed by meromycolic acid 3-oxoacyl-[acyl-carrier protein] reductase: fabG1.
Ultra-long-chain di-unsaturated trans-2-enoyl-[acyl-carrier protein] <=> Ultra-long-chain di-unsaturated acyl-[acyl-carrier protein]. Ultra-long-chain di-unsaturated acyl-[acyl-carrier protein] + NAD+ <=> Ultra-long-chain di-unsaturated trans-2-enoyl-[acyl-carrier protein] + NADH + H+ (R13273, EC 1.3.1.118). Catalysed by meromycolic acid enoyl-[acyl-carrier protein] reductase: inhA.
Acetyl-CoA <=> Malonyl-CoA. ATP + Acetyl-CoA + HCO3- <=> ADP + Orthophosphate + Malonyl-CoA (R00742, EC 6.4.1.2). Catalysed by acetyl-CoA carboxylase biotin carboxyl carrier protein: NWF22_02435; acetyl-CoA/propionyl-CoA/long-chain acyl-CoA carboxylase, biotin carboxylase, biotin carboxyl carrier protein: NWF22_19270; acetyl-CoA/propionyl-CoA carboxylase carboxyl transferase subunit: NWF22_00640.
Acetaldehyde <=> Acetate. Acetaldehyde + NAD+ + H2O <=> Acetate + NADH + H+ (R00710, EC 1.2.1.3). Catalysed by aldehyde dehydrogenase (NAD+): NWF22_03815, NWF22_06200, NWF22_08915, NWF22_09090, NWF22_14520, NWF22_15035, NWF22_15495, NWF22_16660, NWF22_18325, NWF22_22750.
Acetate <=> Acetyl-CoA. ATP + Acetate + CoA <=> AMP + Diphosphate + Acetyl-CoA (R00235, EC 6.2.1.1). Catalysed by acetyl-CoA synthetase: acs (NWF22_08195), NWF22_08780, acsA (NWF22_21465).
Propanoyl-CoA + Acetyl-CoA <=> 2-Methylacetoacetyl-CoA. Propanoyl-CoA + Acetyl-CoA <=> CoA + 2-Methylacetoacetyl-CoA (R00927, EC 2.3.1.16). Catalysed by acetyl-CoA acyltransferase: NWF22_06370, NWF22_06460, NWF22_08880, NWF22_12180, NWF22_14680, NWF22_15405, NWF22_15425, NWF22_16110, NWF22_16455.
cis-beta-D-Glucosyl-2-hydroxycinnamate <=> cis-2-Hydroxycinnamate. cis-beta-D-Glucosyl-2-hydroxycinnamate + H2O <=> cis-2-Hydroxycinnamate + D-Glucose (R04998, EC 3.2.1.21). Catalysed by beta-glucosidase: NWF22_00560, NWF22_02195.
Acetaldehyde <=> Acetate. Acetaldehyde + NADP+ + H2O <=> Acetate + NADPH + H+ (R00711, EC 1.2.1.-). Catalysed by aldehyde dehydrogenase: NWF22_10445.
Malonyl-CoA <=> Dodecanoyl-[acyl-carrier protein]. Malonyl-CoA + Acetyl-CoA <=> Dodecanoyl-[acyl-carrier protein] (R11671). Catalysed by 3-oxoacyl-[acyl-carrier protein] reductase: NWF22_03775, NWF22_06465, NWF22_09730, NWF22_13105, NWF22_14695, fabG (NWF22_16120), NWF22_18140; [acyl-carrier-protein] S-malonyltransferase: NWF22_00625.
Pyruvate <=> Phosphoenolpyruvate. ATP + Pyruvate + H2O <=> AMP + Phosphoenolpyruvate + Orthophosphate (R00199, EC 2.7.9.2). Catalysed by pyruvate, water dikinase: ppsA (NWF22_00025), ppsA (NWF22_23575).
Pyruvate <=> Phosphoenolpyruvate. ATP + Pyruvate <=> ADP + Phosphoenolpyruvate (R00200, EC 2.7.1.40). Catalysed by pyruvate kinase: pyk (NWF22_24215).
Pyruvate <=> Acetyl-CoA. Pyruvate + CoA + NAD+ <=> Acetyl-CoA + CO2 + NADH + H+ (R00209, EC 1.2.1.104). Catalysed by pyruvate dehydrogenase E1 component subunit alpha: pdhA (NWF22_21460); pyruvate dehydrogenase E1 component subunit beta: NWF22_21455; pyruvate dehydrogenase E1 component: aceE (NWF22_00615), NWF22_15715; dihydrolipoyl dehydrogenase: lpdA; pyruvate dehydrogenase E2 component (dihydrolipoyllysine-residue acetyltransferase): sucB (NWF22_00410).
Oxaloacetate <=> Phosphoenolpyruvate. GTP + Oxaloacetate <=> GDP + Phosphoenolpyruvate + CO2 (R00431, EC 4.1.1.32). Catalysed by phosphoenolpyruvate carboxykinase (GTP): NWF22_12850.
Oxaloacetate <=> Phosphoenolpyruvate. ITP + Oxaloacetate <=> IDP + Phosphoenolpyruvate + CO2 (R00726, EC 4.1.1.32). Catalysed by phosphoenolpyruvate carboxykinase (GTP): NWF22_12850.
Sinapyl alcohol <=> Syringyl lignin (R03919, EC 1.11.1.21). Catalysed by catalase-peroxidase: katG (NWF22_07920), katG (NWF22_23180).
Dopamine <=> 3,4-Dihydroxyphenylacetaldehyde. Dopamine + H2O + Oxygen <=> 3,4-Dihydroxyphenylacetaldehyde + Ammonia + Hydrogen peroxide (R04300, EC 1.4.3.21, 1.4.3.4). Catalysed by monoamine oxidase: NWF22_20105; primary-amine oxidase: NWF22_19945.
L-Tyrosine <=> 3-(4-Hydroxyphenyl)pyruvate. L-Tyrosine + 2-Oxoglutarate <=> 3-(4-Hydroxyphenyl)pyruvate + L-Glutamate (R00734, EC 2.6.1.9). Catalysed by histidinol-phosphate aminotransferase: cobC, hisC, NWF22_17370, NWF22_24300.
Coniferyl alcohol <=> Guaiacyl lignin (R02596, EC 1.11.1.21). Catalysed by catalase-peroxidase: katG.
4-Coumaryl alcohol <=> p-Hydroxyphenyl lignin (R04007, EC 1.11.1.21). Catalysed by catalase-peroxidase: katG.
all-trans-Neurosporene <=> beta-Zeacarotene (R04801, EC 5.5.1.19). Catalysed by lycopene beta-cyclase: NWF22_22070.
Isopentenyl diphosphate + Geranyl diphosphate <=> 2-cis,6-trans-Farnesyl diphosphate. Geranyl diphosphate + Isopentenyl diphosphate <=> 2-cis,6-trans-Farnesyl diphosphate + Diphosphate (R08528, EC 2.5.1.68). Catalysed by short-chain Z-isoprenyl diphosphate synthase: NWF22_18610.
Dimethylallyl diphosphate <=> tRNA containing 6-isopentenyladenosine. Dimethylallyl diphosphate + tRNA adenine <=> Diphosphate + tRNA containing 6-isopentenyladenosine (R01122, EC 2.5.1.75). Catalysed by tRNA dimethylallyltransferase: miaA (NWF22_21145).
Dimethylallyl diphosphate <=> 1-Hydroxy-2-methyl-2-butenyl 4-diphosphate. Dimethylallyl diphosphate + 2 Oxidized ferredoxin + H2O <=> 1-Hydroxy-2-methyl-2-butenyl 4-diphosphate + 2 Reduced ferredoxin + 2 H+ (R08210, EC 1.17.7.4). Catalysed by 4-hydroxy-3-methylbut-2-en-1-yl diphosphate reductase: NWF22_18710.
Menaquinone <=> Menaquinol. Menaquinone + H+ + NADH <=> Menaquinol + NAD+ (R02964, EC 1.6.5.2). Catalysed by NAD(P)H dehydrogenase (quinone): NWF22_21960.
2,3-Dihydroxybenzoate <=> Enterochelin. 6 ATP + 3 2,3-Dihydroxybenzoate + 3 L-Serine <=> Enterochelin + 6 AMP + 6 Diphosphate (R07644, EC 6.3.2.14). Catalysed by enterobactin synthetase component D / holo-[acyl-carrier protein] synthase: NWF22_20865.
Isochorismate <=> Salicylate. Isochorismate <=> Salicylate + Pyruvate (R06602, EC 4.2.99.21). Catalysed by salicylate synthetase: NWF22_13255.
Phylloquinol <=> Phylloquinone. Phylloquinone + NADH + H+ <=> Phylloquinol + NAD+ (R03816, EC 1.6.5.2). Catalysed by NAD(P)H dehydrogenase (quinone): NWF22_21960.
L-Valine <=> 3-Methyl-2-oxobutanoic acid. L-Valine + Pyruvate <=> 3-Methyl-2-oxobutanoic acid + L-Alanine (R01215, EC 2.6.1.66). Catalysed by alanine-synthesizing transaminase: NWF22_07500.
2-Oxoglutarate <=> Succinyl-CoA. 2-Oxoglutarate + CoA + NAD+ <=> Succinyl-CoA + CO2 + NADH + H+ (R08549, EC 1.2.1.105). Catalysed by dihydrolipoyl dehydrogenase: lpdA; multifunctional 2-oxoglutarate metabolism enzyme: NWF22_19525.
L-Glutamate <=> 2-Oxoglutarate. 2 L-Glutamate + NADP+ <=> L-Glutamine + 2-Oxoglutarate + NADPH + H+ (R00114, EC 1.4.1.13). Catalysed by glutamate synthase (NADPH) large chain: gltB (NWF22_10540), gltB (NWF22_24225); glutamate synthase (NADPH) small chain: NWF22_10545, NWF22_24220.
L-Glutamate <=> L-Glutamyl 5-phosphate. ATP + L-Glutamate <=> ADP + L-Glutamyl 5-phosphate (R00239, EC 2.7.2.11). Catalysed by glutamate 5-kinase: proB (NWF22_20400).
L-Glutamate <=> N-Acetyl-L-glutamate. Acetyl-CoA + L-Glutamate <=> CoA + N-Acetyl-L-glutamate (R00259, EC 2.3.1.1). Catalysed by amino-acid N-acetyltransferase: NWF22_21060; glutamate N-acetyltransferase / amino-acid N-acetyltransferase: argJ (NWF22_23770); N-acetylglutamate synthase: NWF22_13385.
N-Acetyl-L-glutamate <=> N-Acetyl-L-glutamate 5-phosphate. ATP + N-Acetyl-L-glutamate <=> ADP + N-Acetyl-L-glutamate 5-phosphate (R02649, EC 2.7.2.8). Catalysed by acetylglutamate kinase: argB (NWF22_23765).
L-Glutamate + L-Aspartate 4-semialdehyde <=> 2-Oxoglutarate + L-2,4-Diaminobutanoate (R06977, EC 2.6.1.76). Catalysed by diaminobutyrate-2-oxoglutarate transaminase: ectB (NWF22_20415).
Uroporphyrinogen I <=> Coproporphyrinogen I. Uroporphyrinogen I <=> Coproporphyrinogen I + 4 CO2 (R04972, EC 4.1.1.37). Catalysed by uroporphyrinogen decarboxylase: hemE.
Coproporphyrinogen III <=> Coproporphyrin III. Coproporphyrinogen III + 3 Oxygen <=> Coproporphyrin III + 3 Hydrogen peroxide (R04178, EC 1.3.3.15). Catalysed by protoporphyrinogen/coproporphyrinogen III oxidase: hemG.
Protoporphyrin <=> Magnesium protoporphyrin. ATP + Protoporphyrin + Magnesium cation + H2O <=> ADP + Orthophosphate + Magnesium protoporphyrin + 2 H+ (R03877, EC 6.6.1.1). Catalysed by magnesium chelatase subunit D: NWF22_20745; magnesium chelatase subunit I: NWF22_17695.
Heme <=> Heme O. Heme + H2O + trans,trans-Farnesyl diphosphate <=> Heme O + Diphosphate (R07411, EC 2.5.1.141). Catalysed by heme o synthase: NWF22_21990.
Heme <=> Biliverdin. Heme + 6 Reduced ferredoxin + 3 Oxygen + 6 H+ <=> Biliverdin + Fe2+ + CO + 6 Oxidized ferredoxin + 3 H2O (R11579, EC 1.14.15.20). Catalysed by heme oxygenase (biliverdin-producing, ferredoxin): NWF22_00460.
3-Phospho-D-glycerate <=> 3-Phospho-D-glyceroyl phosphate. ATP + 3-Phospho-D-glycerate <=> ADP + 3-Phospho-D-glyceroyl phosphate (R01512, EC 2.7.2.3). Catalysed by phosphoglycerate kinase: NWF22_21940.
3-Phospho-D-glycerate <=> 3-Phosphonooxypyruvate. 3-Phospho-D-glycerate + NAD+ <=> 3-Phosphonooxypyruvate + NADH + H+ (R01513, EC 1.1.1.95). Catalysed by D-3-phosphoglycerate dehydrogenase / 2-oxoglutarate reductase: serA (NWF22_01145).
L-Serine <=> Pyruvate. L-Serine <=> Pyruvate + Ammonia (R00220, EC 4.3.1.19). Catalysed by threonine dehydratase: ilvA (NWF22_18470), NWF22_18950, ilvA (NWF22_24440).
L-Serine <=> O-Phospho-L-serine. O-Phospho-L-serine + H2O <=> L-Serine + Orthophosphate (R00582, EC 3.1.3.3). Catalysed by phosphoserine phosphatase: serB (NWF22_01395).
O-Phospho-L-serine <=> 3-Phosphonooxypyruvate. O-Phospho-L-serine + 2-Oxoglutarate <=> 3-Phosphonooxypyruvate + L-Glutamate (R04173, EC 2.6.1.52). Catalysed by phosphoserine aminotransferase: serC (NWF22_17035).
L-Serine <=> L-Cysteine. L-Serine + Hydrogen sulfide <=> L-Cysteine + H2O (R00891, EC 4.2.1.22). Catalysed by cystathionine beta-synthase: NWF22_18460.
L-Serine <=> L-Cystathionine. L-Serine + L-Homocysteine <=> L-Cystathionine + H2O (R01290, EC 4.2.1.22). Catalysed by cystathionine beta-synthase: NWF22_18460.
L-Cystathionine <=> L-Homocysteine. L-Cystathionine + H2O <=> L-Homocysteine + Ammonia + Pyruvate (R01286, EC 4.4.1.13). Catalysed by cysteine-S-conjugate beta-lyase: NWF22_10440.
L-Homocysteine <=> L-Methionine. 5-Methyltetrahydrofolate + L-Homocysteine <=> Tetrahydrofolate + L-Methionine (R00946, EC 2.1.1.13). Catalysed by 5-methyltetrahydrofolate--homocysteine methyltransferase: metH (NWF22_22265).
2-(2'-Methylthio)ethylmalic acid <=> 3-(2'-Methylthio)ethylmalic acid (R08620, EC 4.2.1.170). Catalysed by 3-isopropylmalate/(R)-2-methylmalate dehydratase large subunit: leuC.
2-Oxo-5-methylthiopentanoic acid <=> Homomethionine. 2-Oxo-5-methylthiopentanoic acid + L-Amino acid <=> Homomethionine + 2-Oxo acid (R08622, EC 2.6.1.-). Catalysed by branched-chain amino acid aminotransferase: NWF22_00395.
D-Glycerate <=> 2-Phospho-D-glycerate. D-Glycerate + ATP <=> 2-Phospho-D-glycerate + ADP (R08572, EC 2.7.1.165). Catalysed by glycerate 2-kinase: NWF22_00375.
2-Phospho-D-glycerate <=> Phosphoenolpyruvate. 2-Phospho-D-glycerate <=> Phosphoenolpyruvate + H2O (R00658, EC 4.2.1.11). Catalysed by enolase 1/2/3: eno (NWF22_18200).
2-Phospho-D-glycerate <=> 3-Phospho-D-glycerate (R01518, EC 5.4.2.11). Catalysed by 2,3-bisphosphoglycerate-dependent phosphoglycerate mutase: NWF22_05820.
Ammonia <=> L-Glutamine. L-Glutamine + H2O <=> L-Glutamate + Ammonia (R00256, EC 3.5.1.2, 6.3.5.5). Catalysed by glutaminase: glsA (NWF22_19785); carbamoyl-phosphate synthase large subunit: carB; carbamoyl-phosphate synthase small subunit: carA; phosphoribosylformylglycinamidine synthase subunit PurQ / glutaminase: purQ (NWF22_14295).
L-Proline <=> (S)-1-Pyrroline-5-carboxylate. L-Proline + NAD+ <=> (S)-1-Pyrroline-5-carboxylate + NADH + H+ (R01248, EC 1.5.1.2). Catalysed by pyrroline-5-carboxylate reductase: proC (NWF22_05775).
L-Proline <=> (S)-1-Pyrroline-5-carboxylate. L-Proline + NADP+ <=> (S)-1-Pyrroline-5-carboxylate + NADPH + H+ (R01251, EC 1.5.1.2). Catalysed by pyrroline-5-carboxylate reductase: proC.
L-Proline <=> (S)-1-Pyrroline-5-carboxylate. L-Proline + Quinone <=> (S)-1-Pyrroline-5-carboxylate + Hydroquinone (R01253, EC 1.5.5.2). Catalysed by proline dehydrogenase: NWF22_17260.
ATP + Glycerol <=> ADP + sn-Glycerol 3-phosphate (R00847, EC 2.7.1.30). Catalysed by glycerol kinase: glpK (NWF22_19130).
Links sn-Glycerol 3-phosphate and Glycerol. sn-Glycerol 3-phosphate + H2O <=> Glycerol + Orthophosphate (R00841, EC 3.1.3.21). Catalysed by glycerol-1-phosphatase: NWF22_23705.
Links 1-Acylglycerol and Glycerol. 1-Acylglycerol + H2O <=> Glycerol + Fatty acid (R01351, EC 3.1.1.23). Catalysed by acylglycerol lipase: NWF22_18315.
Links D-Glyceraldehyde and D-Glycerate. D-Glyceraldehyde + NAD+ + H2O <=> D-Glycerate + NADH + H+ (R01752, EC 1.2.1.3). Catalysed by aldehyde dehydrogenase (NAD+): NWF22_03815, NWF22_06200, NWF22_08915, NWF22_09090, NWF22_14520, NWF22_15035, NWF22_15495, NWF22_16660, NWF22_18325, NWF22_22750.
CDP-diacylglycerol <=> Phosphatidylserine. CDP-diacylglycerol + L-Serine <=> CMP + Phosphatidylserine (R01800, EC 2.7.8.8). Catalysed by CDP-diacylglycerol---serine O-phosphatidyltransferase: NWF22_13680.
Phosphatidylserine <=> Phosphatidylethanolamine. Phosphatidylserine <=> Phosphatidylethanolamine + CO2 (R02055, EC 4.1.1.65). Catalysed by phosphatidylserine decarboxylase: NWF22_13685.
Phosphatidate <=> CDP-diacylglycerol. CTP + Phosphatidate <=> Diphosphate + CDP-diacylglycerol (R01799, EC 2.7.7.41). Catalysed by phosphatidate cytidylyltransferase: NWF22_20640.
Phosphatidate <=> 1-Acyl-sn-glycerol 3-phosphate. Phosphatidate + CoA <=> 1-Acyl-sn-glycerol 3-phosphate + Acyl-CoA (R02241, EC 2.3.1.51). Catalysed by 1-acyl-sn-glycerol-3-phosphate acyltransferase: NWF22_00240.
1,2-Diacyl-sn-glycerol <=> Phosphatidate. ATP + 1,2-Diacyl-sn-glycerol <=> ADP + Phosphatidate (R02240, EC 2.7.1.107). Catalysed by diacylglycerol kinase (ATP): NWF22_10160.
Links Triacylglycerol and 1,2-Diacyl-sn-glycerol. Triacylglycerol + CoA <=> 1,2-Diacyl-sn-glycerol + Acyl-CoA (R02251, EC 2.3.1.20). Catalysed by wax synthase / diacylglycerol O-acyltransferase: NWF22_02935, NWF22_07490, NWF22_11685, NWF22_11705, NWF22_16080, NWF22_16215; diacylglycerol O-acyltransferase / trehalose O-mycolyltransferase / mycolyltransferase Ag85: NWF22_03655, NWF22_10995.
ADP <=> ATP. ATP + NDP <=> ADP + Nucleoside triphosphate (R00331, EC 2.7.4.6). Catalysed by nucleoside-diphosphate kinase: ndk (NWF22_20375).
L-Ornithine <=> L-Glutamate 5-semialdehyde. L-Ornithine + 2-Oxoglutarate <=> L-Glutamate 5-semialdehyde + L-Glutamate (R00667, EC 2.6.1.13). Catalysed by ornithine--oxo-acid transaminase: rocD (NWF22_18575).
L-Glutamate 5-semialdehyde <=> L-Glutamyl 5-phosphate. L-Glutamate 5-semialdehyde + Orthophosphate + NADP+ <=> L-Glutamyl 5-phosphate + NADPH + H+ (R03313, EC 1.2.1.41). Catalysed by glutamate-5-semialdehyde dehydrogenase: NWF22_00990.
N-Acetyl-L-glutamate 5-semialdehyde <=> N-Acetyl-L-glutamate 5-phosphate. N-Acetyl-L-glutamate 5-semialdehyde + Orthophosphate + NADP+ <=> N-Acetyl-L-glutamate 5-phosphate + NADPH + H+ (R03443, EC 1.2.1.38). Catalysed by N-acetyl-gamma-glutamyl-phosphate reductase: argC (NWF22_23775).
N-Methylputrescine <=> 1-Methylpyrrolinium. N-Methylputrescine + Oxygen + H+ <=> 1-Methylpyrrolinium + Hydrogen peroxide + Ammonia (R04027, EC 1.4.3.21). Catalysed by primary-amine oxidase: NWF22_19945.
S-Adenosylmethioninamine + Putrescine <=> Spermidine. S-Adenosylmethioninamine + Putrescine <=> 5'-Methylthioadenosine + Spermidine (R01920, EC 2.5.1.16). Catalysed by spermidine synthase: NWF22_13780.
sn-Glycerol 3-phosphate <=> Glycerone phosphate. sn-Glycerol 3-phosphate + NAD+ <=> Glycerone phosphate + NADH + H+ (R00842, EC 1.1.1.94). Catalysed by glycerol-3-phosphate dehydrogenase (NAD(P)+): NWF22_01055.
sn-Glycerol 3-phosphate <=> Glycerone phosphate. sn-Glycerol 3-phosphate + NADP+ <=> Glycerone phosphate + NADPH + H+ (R00844, EC 1.1.1.94). Catalysed by glycerol-3-phosphate dehydrogenase (NAD(P)+): NWF22_01055.
sn-Glycerol 3-phosphate <=> Glycerone phosphate. sn-Glycerol 3-phosphate + FAD <=> Glycerone phosphate + FADH2 (R00848, EC 1.1.5.3). Catalysed by glycerol-3-phosphate dehydrogenase: NWF22_10170, NWF22_19135.
sn-Glycerol 3-phosphate <=> 1-Acyl-sn-glycerol 3-phosphate. sn-Glycerol 3-phosphate + Acyl-CoA <=> 1-Acyl-sn-glycerol 3-phosphate + CoA (R00851, EC 2.3.1.15). Catalysed by glycerol-3-phosphate O-acyltransferase: NWF22_11695.
D-Ribulose 5-phosphate <=> D-Xylulose 5-phosphate (R01529, EC 5.1.3.1). Catalysed by ribulose-phosphate 3-epimerase: rpe (NWF22_21885).
2-Polyprenyl-6-methoxy-1,4-benzoquinone <=> 2-Polyprenyl-3-methyl-6-methoxy-1,4-benzoquinone. 2-Polyprenyl-6-methoxy-1,4-benzoquinone + S-Adenosyl-L-methionine <=> 2-Polyprenyl-3-methyl-6-methoxy-1,4-benzoquinone + S-Adenosyl-L-homocysteine (R08774). Catalysed by demethylmenaquinone methyltransferase / 2-methoxy-6-polyprenyl-1,4-benzoquinol methylase: NWF22_04325.
